One subsystem of Lactobacillus iners DSM 13335 (Tjmoutinho/Lactobacillus), a genome-scale metabolic model of Lactobacillus iners DSM 13335: 7 reactions and 4 genes.
The model file names no subsystems; reactions are grouped by the subsystem or pathway that their identifiers have in BiGG, VMH, KEGG or MetaCyc, so a group may be only a fragment of its pathway.

1. L-serine ammonia-lyase, EC 4.2.1.13, 4.3.1.17, 4.3.1.19
   L-Serine => NH3 + Pyruvate  (cytosol)
   Genes: 525328_._13_._peg_._281 and 525328_._13_._peg_._282

2. ATP:(R)-glycerate 3-phosphotransferase, EC 2.7.1.31
   ATP + Glycerate <=> ADP + H+ + 3-Phosphoglycerate  (cytosol)
   Genes: 525328_._13_._peg_._591

3. rxn12191, EC 1.1.1.-, 1.1.1.1
   NADP + Choline <=> NADPH + H+ + Betaine aldehyde  (cytosol)
   Genes: 525328_._13_._peg_._1148

4. choline dehydrogenase, EC 1.1.1.1
   NAD + Choline <=> NADH + H+ + Betaine aldehyde  (cytosol)
   Genes: 525328_._13_._peg_._1148

5. 5,10-Methylenetetrahydrofolate:glycine hydroxymethyltransferase, EC 2.1.2.1
   L-Serine + Tetrahydrofolate => H2O + Glycine + 5-10-Methylenetetrahydrofolate  (cytosol)

6. Trimethylaminoacetate:L-homosysteine S-methyltransferase, EC 2.1.1.5
   Homocysteine + BET => L-Methionine + Dimethylglycine  (cytosol)

7. S-Adenosyl-L-methionine:glycine N-methyltransferase, EC 2.1.1.156, 2.1.1.162, 2.1.1.20
   S-Adenosyl-homocysteine + H+ + Sarcosine => S-Adenosyl-L-methionine + Glycine  (cytosol)

Subsystem: Glycine, serine and threonine metabolism